EMBL GEMs Christensenella timonensis Marseille P2437: Tyrosine, Tryptophan, and Phenylalanine Metabolism
Organism: Christensenella timonensis Marseille P2437
16 reactions and 25 genes.
The model file names no subsystems; reactions are grouped by the subsystem or pathway that their identifiers have in BiGG, VMH, KEGG or MetaCyc, so a group may be only a fragment of its pathway.

- D-Erythrose 4-phosphate + H2O + Phosphoenolpyruvate → 2-Dehydro-3-deoxy-D-arabino-heptonate 7-phosphate + Phosphate in the cytosol. 3-deoxy-D-arabino-heptulosonate 7-phosphate synthetase (EC 2.5.1.54), encoded by WP_066647864.1.
- 2-Dehydro-3-deoxy-D-arabino-heptonate 7-phosphate → 3-Dehydroquinate + Phosphate in the cytosol. 3-dehydroquinate synthase (EC 4.2.3.4), encoded by WP_066647867.1 or WP_082903244.1.
- 3-Dehydroquinate → 3-Dehydroshikimate + H2O in the cytosol. 3-dehydroquinate dehydratase, irreversible (EC 4.2.1.10), encoded by WP_066647885.1 or WP_074025783.1.
- 3-Dehydroshikimate + H+ + NADPH ⇌ NADP+ + Shikimate in the cytosol. Shikimate dehydrogenase (EC 1.1.1.282), encoded by WP_066647882.1.
- ATP + Shikimate → ADP + H+ + Shikimate 5-phosphate in the cytosol. Shikimate kinase (EC 2.7.1.71), encoded by WP_066647879.1 or WP_082903244.1.
- Phosphoenolpyruvate + Shikimate 5-phosphate ⇌ 5-O-(1-Carboxyvinyl)-3-phosphoshikimate + Phosphate in the cytosol. 3-phosphoshikimate 1-carboxyvinyltransferase (EC 2.5.1.19), encoded by WP_082903415.1.
- 5-O-(1-Carboxyvinyl)-3-phosphoshikimate → Chorismate + Phosphate in the cytosol. Chorismate synthase (EC 4.2.3.5), encoded by WP_066647873.1.
- Chorismate → Prephenate in the cytosol. Chorismate mutase (EC 5.4.99.5), encoded by WP_066647864.1 or WP_082903416.1.
- NAD+ + Prephenate → 3-(4-Hydroxyphenyl)pyruvate + CO2 + NADH in the cytosol. Prephenate dehydrogenase (EC 1.3.1.12), encoded by WP_066645696.1.
- 3-(4-Hydroxyphenyl)pyruvate + CoA + Ferredoxin (oxidized form 4:2) ⇌ CO2 + H+ + 4 Hydroxyphenylacetyl CoA C29H42N7O18P3S + Ferredoxin (reduced form 4:2) in the cytosol. Indolepyruvate ferredoxin oxidoreductase (hydroxyphenylpyvurate), encoded by (WP_066648299.1 and WP_066648301.1) or (WP_066646513.1 and WP_066646521.1 and WP_066646531.1 and WP_066646534.1).
- CoA + Phenylpyruvate + Ferredoxin (oxidized form 4:2) ⇌ CO2 + H+ + Phenylacetyl-CoA + Ferredoxin (reduced form 4:2) in the cytosol. Indolepyruvate ferredoxin oxidoreductase (phenylpyvurate), encoded by (WP_066648299.1 and WP_066648301.1) or (WP_066646513.1 and WP_066646521.1 and WP_066646531.1 and WP_066646534.1).
- CoA + Indolepyruvate + Ferredoxin (oxidized form 4:2) ⇌ CO2 + H+ + Ferredoxin (reduced form 4:2) + S-2-(indol-3-yl)acetyl-CoA in the cytosol. Indolepyruvate ferredoxin oxidoreductase, encoded by (WP_066648299.1 and WP_066648301.1) or (WP_066646513.1 and WP_066646521.1 and WP_066646531.1 and WP_066646534.1).
- 2-Oxoglutarate + L-Tyrosine ⇌ 3-(4-Hydroxyphenyl)pyruvate + L-Glutamate in the cytosol. Tyrosine transaminase (EC 2.6.1.1, 2.6.1.5, 2.6.1.57), encoded by WP_066644842.1 or WP_066644892.1 or WP_066645035.1 or WP_066645646.1 or WP_082903328.1.
- 2-Oxoglutarate + L-Phenylalanine ⇌ L-Glutamate + Phenylpyruvate in the cytosol. Phenylalanine transaminase (EC 2.6.1.9), encoded by WP_066644842.1 or WP_066644892.1 or WP_066645035.1 or WP_066645646.1 or WP_066646184.1 or WP_082903328.1.
- H+ + Prephenate → CO2 + H2O + Phenylpyruvate in the cytosol. Prephenate dehydratase (EC 4.2.1.91), encoded by WP_082903416.1.
- Indole + L-Serine → H2O + L-Tryptophan in the cytosol. Tryptophan synthase (indole) (EC 4.2.1.20), encoded by WP_066647312.1 or WP_066647314.1.

Genes: WP_066647864.1, WP_082903416.1, WP_066647873.1, WP_066647867.1, WP_082903244.1, WP_066647885.1, WP_074025783.1, WP_066648299.1, WP_066648301.1, WP_066646513.1, WP_066646521.1, WP_066646531.1, WP_066646534.1, WP_066644842.1, WP_066644892.1, WP_066645035.1, WP_066645646.1, WP_066646184.1, WP_082903328.1, WP_066645696.1, WP_082903415.1, WP_066647882.1, WP_066647879.1, WP_066647312.1, WP_066647314.1